Cardiolipin Biosynthesis CL(i-13:0/14:0/23:0/a-25:0) (SMP0231436, PW233179)

Organism: Homo sapiens
Category: Metabolite Pathway / Metabolic

Description:
Cardiolipin (CL) is an important component of the inner mitochondrial membrane where it constitutes about 20% of the total lipid composition. It is essential for the optimal function of numerous enzymes that are involved in mitochondrial energy metabolism (Wikipedia). Cardiolipin biosynthesis occurs mainly in the mitochondria, but there also exists an alternative synthesis route for CDP-diacylglycerol that takes place in the endoplasmic reticulum. This second route may supplement this pathway. All membrane-localized enzymes are coloured dark green in the image. First, dihydroxyacetone phosphate (or glycerone phosphate) from glycolysis is used by the cytosolic enzyme glycerol-3-phosphate dehydrogenase [NAD(+)] to synthesize sn-glycerol 3-phosphate. Second, the mitochondrial outer membrane enzyme glycerol-3-phosphate acyltransferase esterifies an acyl-group to the sn-1 position of sn-glycerol 3-phosphate to form 1-acyl-sn-glycerol 3-phosphate (lysophosphatidic acid or LPA). Third, the enzyme 1-acyl-sn-glycerol-3-phosphate acyltransferase converts LPA into phosphatidic acid (PA or 1,2-diacyl-sn-glycerol 3-phosphate) by esterifying an acyl-group to the sn-2 position of the glycerol backbone. PA is then transferred to the inner mitochondrial membrane to continue cardiolipin synthesis. Fourth, magnesium-dependent phosphatidate cytidylyltransferase catalyzes the conversion of PA into CDP-diacylglycerol. Fifth, CDP-diacylglycerol--glycerol-3-phosphate 3-phosphatidyltransferase synthesizes phosphatidylglycerophosphate (PGP). Sixth, phosphatidylglycerophosphatase and protein-tyrosine phosphatase dephosphorylates PGP to form phosphatidylglycerol (PG). Last, cardiolipin synthase catalyzes the synthesis of cardiolipin by transferring a phosphatidyl group from a second CDP-diacylglycerol to PG. It requires a divalent metal cation cofactor.

Reactions among these elements:
1. Dihydroxyacetone phosphate + NADH => Glycerol 3-phosphate + NAD; catalysed by Glycerol-3-phosphate dehydrogenase [NAD(+)], cytoplasmic (GPD1)
2. Isotridecanoyl-CoA + Glycerol 3-phosphate => Coenzyme A + LysoPA(i-13:0/0:0); catalysed by Glycerol-3-phosphate acyltransferase (GPAM)

Proteins:
Glycerol-3-phosphate dehydrogenase [NAD(+)], cytoplasmic (GPD1, P21695); 1-Acyl-sn-glycerol-3-phosphate acyltransferase epsilon (AGPAT5, Q9NUQ2); Phosphatidate cytidylyltransferase 2 (CDS2, O95674); CDP-diacylglycerol--glycerol-3-phosphate 3-phosphatidyltransferase, mitochondrial (PGS1, Q32NB8); Phosphatidylglycerophosphatase and protein-tyrosine phosphatase 1 (PTPMT1, Q8WUK0); Cardiolipin synthase (CRLS1, Q9UJA2); Glycerol-3-phosphate acyltransferase

Genes in the diagram:
GPAM

Metabolites:
Coenzyme A; Cytidine monophosphate; Cytidine triphosphate; Dihydroxyacetone phosphate; Glycerol 3-phosphate; Hydrogen Ion; Isotridecanoyl-CoA; LysoPA(i-13:0/0:0); NAD; NADH; PG(16:0/16:0); Phosphate; Pyrophosphate; Tetradecanoyl-CoA ; Water

References:
PMID 16678169, PMID 21173190, PMID 22409430, PMID 18238778, PMID 16460752, PMID 24549054, PMID 7772607, PMID 14702039, PMID 17974005